Pathway: Metabolic pathways - Xanthomonas sp. CPBF 426 (part 5 of 5)
KEGG pathway xaz01100
Organism: Xanthomonas sp. CPBF 426 (Prokaryotes > Bacteria > other Gammaproteobacteria > Xanthomonas)
Projected from a reference pathway through KEGG orthologs, so not all of it need apply to this organism.
Only part of this genome's gene assignments is listed here.

## Further reactions
- Undecaprenyl-diphospho-N-acetylmuramoyl-L-alanyl-D-glutamyl-meso-2,6-diaminopimeloyl-D-alanyl-D-alanine <=> Undecaprenyl-diphospho-N-acetylmuramoyl-(N-acetylglucosamine)-L-alanyl-D-glutamyl-meso-2,6-diaminopimeloyl-D-alanyl-D-alanine. Undecaprenyl-diphospho-N-acetylmuramoyl-L-alanyl-D-glutamyl-meso-2,6-diaminopimeloyl-D-alanyl-D-alanine + UDP-N-acetyl-alpha-D-glucosamine <=> Undecaprenyl-diphospho-N-acetylmuramoyl-(N-acetylglucosamine)-L-alanyl-D-glutamyl-meso-2,6-diaminopimeloyl-D-alanyl-D-alanine + UDP (R05032, EC 2.4.1.227). Catalysed by UDP-N-acetylglucosamine--N-acetylmuramyl-(pentapeptide) pyrophosphoryl-undecaprenol N-acetylglucosamine transferase: murG (XSP_000788).
- Sucrose <=> D-Glucose + D-Fructose. Sucrose + H2O <=> D-Fructose + D-Glucose (R00801, EC 3.2.1.20). Catalysed by alpha-glucosidase: XSP_002487.
- alpha,alpha-Trehalose <=> D-Glucose. alpha,alpha-Trehalose + H2O <=> 2 D-Glucose (R00010, EC 3.2.1.28). Catalysed by alpha,alpha-trehalase: treA (XSP_000629).
- alpha,alpha'-Trehalose 6-phosphate <=> alpha,alpha-Trehalose. alpha,alpha'-Trehalose 6-phosphate + H2O <=> alpha,alpha-Trehalose + Orthophosphate (R02778, EC 3.1.3.12). Catalysed by trehalose 6-phosphate phosphatase: otsB (XSP_002993).
- Cellobiose <=> D-Glucose. Cellobiose + H2O <=> 2 D-Glucose (R00306, EC 3.2.1.21). Catalysed by beta-glucosidase: XSP_003583.
- Cellulose <=> Cellodextrin. Cellulose + H2O <=> Cellulose + Cellodextrin (R11307, EC 3.2.1.4). Catalysed by endoglucanase: XSP_000027, XSP_000029, XSP_002412.
- Cellodextrin <=> Cellobiose. Cellodextrin + (n-2) H2O <=> (n-2) D-Glucose + Cellobiose (R02887, EC 3.2.1.21). Catalysed by beta-glucosidase: XSP_003583.
- Cellodextrin <=> Cellobiose (R11308, EC 3.2.1.4). Catalysed by endoglucanase: XSP_000027, XSP_000029, XSP_002412.
- beta-D-Glucoside <=> D-Glucose. beta-D-Glucoside + H2O <=> D-Glucose + ROH (R03527, EC 3.2.1.21). Catalysed by beta-glucosidase: XSP_003583.
- 3-Oxoadipyl-CoA <=> 3-Oxoadipate. Succinyl-CoA + 3-Oxoadipate <=> Succinate + 3-Oxoadipyl-CoA (R02990, EC 2.8.3.6). Catalysed by 3-oxoadipate CoA-transferase, beta subunit: XSP_003571.
- L-Formylkynurenine <=> Formylanthranilate. L-Formylkynurenine + H2O <=> Formylanthranilate + L-Alanine (R03936, EC 3.7.1.3). Catalysed by kynureninase: kynU.
- Anthranilate <=> L-Kynurenine. L-Kynurenine + H2O <=> Anthranilate + L-Alanine (R00987, EC 3.7.1.3). Catalysed by kynureninase: kynU.
- 3-Hydroxyanthranilate <=> Cinnavalininate. 2 3-Hydroxyanthranilate + 4 Oxygen <=> Cinnavalininate + 2 Superoxide + 2 Hydrogen peroxide + 2 H+ (R02670, EC 1.11.1.21, 1.11.1.6). Catalysed by catalase: XSP_003802; catalase-peroxidase: katG.
- Nicotinate D-ribonucleotide <=> Nicotinate. Nicotinate D-ribonucleotide + Diphosphate + ADP + Orthophosphate <=> Nicotinate + 5-Phospho-alpha-D-ribose 1-diphosphate + ATP + H2O + H+ (R01724, EC 6.3.4.21). Catalysed by nicotinate phosphoribosyltransferase: pncB (XSP_003268).
- Nicotinate D-ribonucleotide <=> Deamino-NAD+. Deamino-NAD+ + H2O <=> AMP + Nicotinate D-ribonucleotide (R03004, EC 3.6.1.22). Catalysed by NAD+ diphosphatase: nudC (XSP_000515).
- Nicotinate D-ribonucleotide <=> Nicotinate D-ribonucleoside. Nicotinate D-ribonucleotide + H2O <=> Nicotinate D-ribonucleoside + Orthophosphate (R03346, EC 3.1.3.5). Catalysed by 5'/3'-nucleotidase: surE.
- dGDP <=> dGTP. dGTP + Pyruvate <=> dGDP + Phosphoenolpyruvate (R01858, EC 2.7.1.40). Catalysed by pyruvate kinase: pyk.
- dGDP <=> dGMP. ATP + dGMP <=> ADP + dGDP (R02090, EC 2.7.4.8). Catalysed by guanylate kinase: gmk.
- 4-Methyl-2-oxopentanoate <=> L-Leucine. L-Leucine + H2O + NAD+ <=> 4-Methyl-2-oxopentanoate + Ammonia + NADH + H+ (R01088, EC 1.4.1.9). Catalysed by leucine dehydrogenase: XSP_001386.
- Links Enzyme N6-(lipoyl)lysine + 4-Methyl-2-oxopentanoate and [Dihydrolipoyllysine-residue (2-methylpropanoyl)transferase] S-(3-methylbutanoyl)dihydrolipoyllysine. 4-Methyl-2-oxopentanoate + Enzyme N6-(lipoyl)lysine <=> [Dihydrolipoyllysine-residue (2-methylpropanoyl)transferase] S-(3-methylbutanoyl)dihydrolipoyllysine + CO2 (R01702, EC 1.2.4.4). Catalysed by 2-oxoisovalerate dehydrogenase E1 component subunit alpha: pdhA.
- L-Alanine <=> D-Alanine (R00401, EC 5.1.1.1). Catalysed by alanine racemase: alr (XSP_003422).
- Pyridoxal phosphate <=> Pyridoxamine phosphate. Pyridoxamine phosphate + H2O + Oxygen <=> Pyridoxal phosphate + Ammonia + Hydrogen peroxide (R00277, EC 1.4.3.5). Catalysed by pyridoxamine 5'-phosphate oxidase: pdxH.
- Pyridoxamine phosphate <=> Pyridoxamine. ATP + Pyridoxamine <=> ADP + Pyridoxamine phosphate (R02493, EC 2.7.1.35). Catalysed by pyridoxine kinase: pdxY.
- D-Gluconic acid <=> D-Glucono-1,5-lactone. D-Glucono-1,5-lactone + H2O <=> D-Gluconic acid (R01519, EC 3.1.1.17). Catalysed by gluconolactonase: XSP_004011.
- D-Gluconic acid <=> 6-Phospho-D-gluconate. ATP + D-Gluconic acid <=> ADP + 6-Phospho-D-gluconate (R01737, EC 2.7.1.12). Catalysed by gluconokinase: XSP_003971.
- 2-Dehydro-3-deoxy-D-gluconate <=> (4S)-4,6-Dihydroxy-2,5-dioxohexanoate. 2-Dehydro-3-deoxy-D-gluconate + NAD+ <=> (4S)-4,6-Dihydroxy-2,5-dioxohexanoate + NADH + H+ (R01542, EC 1.1.1.127). Catalysed by 2-dehydro-3-deoxy-D-gluconate 5-dehydrogenase: kduD (XSP_000178).
- O-Phospho-L-serine <=> L-Cysteine. O-Phospho-L-serine + Hydrogen sulfide <=> L-Cysteine + Orthophosphate (R07274, EC 2.5.1.47). Catalysed by cysteine synthase: XSP_003365.
- Tryptamine <=> Indole-3-acetaldehyde. Tryptamine + H2O + Oxygen <=> Indole-3-acetaldehyde + Ammonia + Hydrogen peroxide (R02173, EC 1.4.3.4). Catalysed by monoamine oxidase: XSP_003150.
- Thymidine <=> dTMP. dTMP + H2O <=> Thymidine + Orthophosphate (R01569, EC 3.1.3.5). Catalysed by 5'/3'-nucleotidase: surE.
- 7,8-Diaminononanoate <=> 8-Amino-7-(carboxyamino)nonanoate. 7,8-Diaminononanoate + CO2 <=> 8-Amino-7-(carboxyamino)nonanoate (R12933, EC 6.3.3.3). Catalysed by dethiobiotin synthetase: bioD.
- 3-Hydroxypimeloyl-CoA <=> 3-Oxopimeloyl-CoA. 3-Hydroxypimeloyl-CoA + NAD+ <=> 3-Oxopimeloyl-CoA + NADH + H+ (R05305, EC 1.1.1.35). Catalysed by 3-hydroxyacyl-CoA dehydrogenase / enoyl-CoA hydratase / 3-hydroxybutyryl-CoA epimerase: XSP_001352.
- Biotin <=> Biotinyl-5'-AMP. ATP + Biotin <=> Diphosphate + Biotinyl-5'-AMP (R01074, EC 6.3.4.15). Catalysed by BirA family transcriptional regulator, biotin operon repressor / biotin---[acetyl-CoA-carboxylase] ligase: birA (XSP_003830).
- Biotinyl-5'-AMP <=> Holo-[carboxylase]. Biotinyl-5'-AMP + Apo-[carboxylase] <=> AMP + Holo-[carboxylase] (R05145, EC 6.3.4.15). Catalysed by BirA family transcriptional regulator, biotin operon repressor / biotin---[acetyl-CoA-carboxylase] ligase: birA.
- Naphthalene-1,2-diol <=> 1-Hydroxy-2-naphthoate. 1-Hydroxy-2-naphthoate + NADH + H+ + Oxygen <=> Naphthalene-1,2-diol + CO2 + NAD+ + H2O (R05632, EC 1.14.13.1). Catalysed by salicylate hydroxylase: salA (XSP_003573).
- Salicylate <=> Catechol. Salicylate + Oxygen + NADH + H+ <=> Catechol + CO2 + NAD+ + H2O (R00818, EC 1.14.13.1). Catalysed by salicylate hydroxylase: salA.
- Starch <=> Dextrin. Starch <=> Dextrin + Maltose (R02112, EC 3.2.1.1). Catalysed by maltose alpha-D-glucosyltransferase / alpha-amylase: treS (XSP_000159).
- Maltodextrin <=> Maltose. Maltodextrin + H2O <=> Maltose (R11262, EC 3.2.1.1). Catalysed by maltose alpha-D-glucosyltransferase / alpha-amylase: treS.
- Maltose <=> D-Glucose. Maltose + H2O <=> 2 D-Glucose (R00028, EC 3.2.1.20). Catalysed by alpha-glucosidase: XSP_002487.
- Maltose <=> alpha,alpha-Trehalose (R01557, EC 5.4.99.16). Catalysed by maltose alpha-D-glucosyltransferase / alpha-amylase: treS.
- Maltose <=> D-Glucose. Amylose + n D-Glucose <=> n Maltose (R05196, EC 2.4.1.25). Catalysed by 4-alpha-glucanotransferase: malQ.
- Naringenin <=> Naringenin 7-O-beta-D-glucoside. Naringenin 7-O-beta-D-glucoside + H2O <=> Naringenin + beta-D-Glucose (R13081, EC 3.2.1.21). Catalysed by beta-glucosidase: XSP_003583.
- Tyramine <=> 4-Hydroxyphenylacetaldehyde. Tyramine + H2O + Oxygen <=> 4-Hydroxyphenylacetaldehyde + Ammonia + Hydrogen peroxide (R02382, EC 1.4.3.4). Catalysed by monoamine oxidase: XSP_003150.
- (S)-4-Hydroxymandelonitrile <=> Dhurrin. Dhurrin + H2O <=> (S)-4-Hydroxymandelonitrile + beta-D-Glucose (R10035, EC 3.2.1.21). Catalysed by beta-glucosidase: XSP_003583.
- Reduced FMN <=> FMN. Reduced FMN + NADP+ <=> FMN + NADPH + H+ (R05706, EC 1.5.1.38). Catalysed by FMN reductase: msuE.
- Formaldehyde <=> S-(Hydroxymethyl)glutathione. Glutathione + Formaldehyde <=> S-(Hydroxymethyl)glutathione (R06982, EC 4.4.1.22). Catalysed by S-(hydroxymethyl)glutathione synthase: gfa (XSP_000761), gfa (XSP_003584).
- S-Formylglutathione <=> Formate. S-Formylglutathione + H2O <=> Formate + Glutathione (R00527, EC 3.1.2.12). Catalysed by S-formylglutathione hydrolase: fghA (XSP_000762).
- Dopamine <=> 3,4-Dihydroxyphenylacetaldehyde. Dopamine + H2O + Oxygen <=> 3,4-Dihydroxyphenylacetaldehyde + Ammonia + Hydrogen peroxide (R04300, EC 1.4.3.4). Catalysed by monoamine oxidase: XSP_003150.
- 3-Methoxytyramine <=> 3-Methoxy-4-hydroxyphenylacetaldehyde. 3-Methoxytyramine + H2O + Oxygen <=> 3-Methoxy-4-hydroxyphenylacetaldehyde + Hydrogen peroxide + Ammonia (R04890, EC 1.4.3.4). Catalysed by monoamine oxidase: XSP_003150.
- Propanoate <=> Propanoyl-CoA. ATP + Propanoate + CoA <=> AMP + Diphosphate + Propanoyl-CoA (R00925, EC 6.2.1.1). Catalysed by acetyl-CoA synthetase: acs.
- L-Noradrenaline <=> 3,4-Dihydroxymandelaldehyde. L-Noradrenaline + H2O + Oxygen <=> 3,4-Dihydroxymandelaldehyde + Ammonia + Hydrogen peroxide (R02532, EC 1.4.3.4). Catalysed by monoamine oxidase: XSP_003150.
- 3,4-Dihydroxymandelaldehyde <=> L-Adrenaline. L-Adrenaline + H2O + Oxygen <=> 3,4-Dihydroxymandelaldehyde + Methylamine + Hydrogen peroxide (R02919, EC 1.4.3.4). Catalysed by monoamine oxidase: XSP_003150.
- L-Metanephrine <=> 3-Methoxy-4-hydroxyphenylglycolaldehyde. L-Metanephrine + H2O + Oxygen <=> 3-Methoxy-4-hydroxyphenylglycolaldehyde + Hydrogen peroxide + Methylamine (R04894, EC 1.4.3.4). Catalysed by monoamine oxidase: XSP_003150.
- 3,4-Dihydroxymandelaldehyde <=> 3,4-Dihydroxyphenylethyleneglycol. 3,4-Dihydroxyphenylethyleneglycol + NAD+ <=> 3,4-Dihydroxymandelaldehyde + NADH + H+ (R04880, EC 1.1.1.1). Catalysed by alcohol dehydrogenase, propanol-preferring: XSP_000480.
- L-Normetanephrine <=> 3-Methoxy-4-hydroxyphenylglycolaldehyde. L-Normetanephrine + H2O + Oxygen <=> 3-Methoxy-4-hydroxyphenylglycolaldehyde + Ammonia + Hydrogen peroxide (R04893, EC 1.4.3.4). Catalysed by monoamine oxidase: XSP_003150.
- L-Glutamate 5-semialdehyde <=> L-Glutamate. L-Glutamate 5-semialdehyde + NAD+ + H2O <=> L-Glutamate + NADH + H+ (R00245, EC 1.2.1.88). Catalysed by RHH-type transcriptional regulator, proline utilization regulon repressor / proline dehydrogenase / delta 1-pyrroline-5-carboxylate dehydrogenase: putA.
- 3'-Phosphoadenylyl sulfate <=> Adenylyl sulfate. 3'-Phosphoadenylyl sulfate + H2O <=> Adenylyl sulfate + Orthophosphate (R00508, EC 3.1.3.7). Catalysed by 3'(2'), 5'-bisphosphate nucleotidase: cysQ (XSP_002870).
- D-Galactose <=> D-Galactono-1,4-lactone. D-Galactose + NAD+ <=> D-Galactono-1,4-lactone + NADH + H+ (R01094, EC 1.1.1.48). Catalysed by D-galactose 1-dehydrogenase: XSP_000805.
- D-Galactose <=> D-Galactono-1,4-lactone. D-Galactose + NADP+ <=> D-Galactono-1,4-lactone + NADPH + H+ (R01097, EC 1.1.1.48). Catalysed by D-galactose 1-dehydrogenase: XSP_000805.
- Arabinan <=> L-Arabinose. Arabinan + H2O <=> Arabinan + L-Arabinose (R01762, EC 3.2.1.55). Catalysed by alpha-L-arabinofuranosidase: XSP_001279.
- sn-Glycerol 3-phosphate <=> Glycerol. ATP + Glycerol <=> ADP + sn-Glycerol 3-phosphate (R00847, EC 2.7.1.30). Catalysed by glycerol kinase: glpK (XSP_000375).
- sn-Glycerol 3-phosphate <=> Glycerone phosphate. sn-Glycerol 3-phosphate + FAD <=> Glycerone phosphate + FADH2 (R00848, EC 1.1.5.3). Catalysed by glycerol-3-phosphate dehydrogenase: glpD (XSP_000377).
- N-Acetyl-D-glucosamine 6-phosphate <=> D-Glucosamine 6-phosphate. N-Acetyl-D-glucosamine 6-phosphate + H2O <=> D-Glucosamine 6-phosphate + Acetate (R02059, EC 3.5.1.25). Catalysed by N-acetylglucosamine-6-phosphate deacetylase: nagA (XSP_000737).
- Ethanolamine <=> Acetaldehyde. Ethanolamine <=> Acetaldehyde + Ammonia (R00749, EC 4.3.1.7). Catalysed by ethanolamine ammonia-lyase small subunit: eutC (XSP_002288).
- CDP-diacylglycerol <=> Phosphatidylglycerophosphate. CDP-diacylglycerol + sn-Glycerol 3-phosphate <=> CMP + Phosphatidylglycerophosphate (R01801, EC 2.7.8.5). Catalysed by CDP-diacylglycerol---glycerol-3-phosphate 3-phosphatidyltransferase: pgsA (XSP_002145).
- Cardiolipin <=> Phosphatidylglycerol. Phosphatidylglycerol + Phosphatidylethanolamine <=> Cardiolipin + Ethanolamine (R11062, EC 2.7.8.-). Catalysed by cardiolipin synthase C: XSP_002694.
- D-Glucose 6-phosphate <=> D-Glucose. ATP + D-Glucose <=> ADP + D-Glucose 6-phosphate (R00299, EC 2.7.1.2). Catalysed by glucokinase: XSP_002914.
- D-Glucose 6-phosphate <=> D-Fructose 6-phosphate (R00771, EC 5.3.1.9). Catalysed by glucose-6-phosphate isomerase: pgi.
- Glutathione <=> Cys-Gly. Glutathione + H2O <=> Cys-Gly + L-Glutamate (R00494, EC 3.4.19.13). Catalysed by gamma-glutamyltranspeptidase / glutathione hydrolase: ggt (XSP_002413), ggt (XSP_003192).
- Glutathione <=> (5-L-Glutamyl)-L-amino acid. Glutathione + L-Amino acid <=> Cys-Gly + (5-L-Glutamyl)-L-amino acid (R01262, EC 2.3.2.2). Catalysed by gamma-glutamyltranspeptidase / glutathione hydrolase: ggt.
- R-S-Glutathione <=> R-S-Cysteinylglycine. R-S-Glutathione + H2O <=> R-S-Cysteinylglycine + L-Glutamate (R03916, EC 2.3.2.2). Catalysed by gamma-glutamyltranspeptidase / glutathione hydrolase: ggt.
- Glutathione disulfide <=> Glutathione. 2 Glutathione + NADP+ <=> Glutathione disulfide + NADPH + H+ (R00115, EC 1.8.1.7). Catalysed by glutathione reductase (NADPH): gorA (XSP_002589).
- Glutathione disulfide <=> Glutathione. Hydrogen peroxide + 2 Glutathione <=> Glutathione disulfide + 2 H2O (R00274, EC 1.11.1.9). Catalysed by glutathione peroxidase: XSP_001495, XSP_001588.
- Peptide <=> L-Proline. Peptide + H2O <=> L-Proline + Peptide (R00135, EC 3.4.11.5). Catalysed by proline iminopeptidase: pip (XSP_000895).
- L-Asparagine <=> L-Aspartate. ATP + L-Aspartate + L-Glutamine + H2O <=> AMP + Diphosphate + L-Asparagine + L-Glutamate (R00578, EC 6.3.5.4). Catalysed by asparagine synthase (glutamine-hydrolysing): asnB (XSP_001471), asnB (XSP_001514).
- ITP <=> IMP. ITP + H2O <=> IMP + Diphosphate (R00720, EC 3.6.1.66). Catalysed by XTP/dITP diphosphohydrolase: rdgB.
- ITP <=> IDP. ATP + IDP <=> ADP + ITP (R00722, EC 2.7.4.6). Catalysed by nucleoside-diphosphate kinase: ndk.
- Ethanol <=> Acetaldehyde. Ethanol + NAD+ <=> Acetaldehyde + NADH + H+ (R00754, EC 1.1.1.1). Catalysed by alcohol dehydrogenase, propanol-preferring: XSP_000480.
- ADP-ribose <=> D-Ribose 5-phosphate. ADP-ribose + H2O <=> AMP + D-Ribose 5-phosphate (R01054, EC 3.6.1.-). Catalysed by ADP compounds hydrolase: nudE (XSP_002871).
- 2-Oxosuccinamate <=> Oxaloacetate. 2-Oxosuccinamate + H2O <=> Oxaloacetate + Ammonia (R00348, EC 3.5.1.3). Catalysed by omega-amidase: XSP_002242.
- D-Xylose <=> D-Xylulose (R01432, EC 5.3.1.5). Catalysed by xylose isomerase: xylA.
- Deoxycytidine <=> dCMP. dCMP + H2O <=> Deoxycytidine + Orthophosphate (R01664, EC 3.1.3.5). Catalysed by 5'/3'-nucleotidase: surE.
- Pyridoxal <=> Pyridoxamine. Pyridoxamine + H2O + Oxygen <=> Pyridoxal + Ammonia + Hydrogen peroxide (R01710, EC 1.4.3.5). Catalysed by pyridoxamine 5'-phosphate oxidase: pdxH.
- Pyridoxal <=> Pyridoxine. Pyridoxine + Oxygen <=> Pyridoxal + Hydrogen peroxide (R01711, EC 1.4.3.5). Catalysed by pyridoxamine 5'-phosphate oxidase: pdxH.
- (R)-S-Lactoylglutathione <=> (R)-Lactate. (R)-S-Lactoylglutathione + H2O <=> Glutathione + (R)-Lactate (R01736, EC 3.1.2.6). Catalysed by hydroxyacylglutathione hydrolase: gloB (XSP_001046).
- O-Acetyl-L-homoserine <=> L-Homoserine. Acetyl-CoA + L-Homoserine <=> CoA + O-Acetyl-L-homoserine (R01776, EC 2.3.1.31). Catalysed by homoserine O-acetyltransferase/O-succinyltransferase: XSP_002848.
- N-Methylhistamine <=> Methylimidazole acetaldehyde. N-Methylhistamine + H2O + Oxygen <=> Methylimidazole acetaldehyde + Ammonia + Hydrogen peroxide (R04674, EC 1.4.3.4). Catalysed by monoamine oxidase: XSP_003150.
- Nicotinamide-beta-riboside <=> Nicotinamide D-ribonucleotide. Nicotinamide D-ribonucleotide + H2O <=> Nicotinamide-beta-riboside + Orthophosphate (R02323, EC 3.1.3.5). Catalysed by 5'/3'-nucleotidase: surE.
- Nicotinamide D-ribonucleotide <=> NAD+. NAD+ + H2O <=> AMP + Nicotinamide D-ribonucleotide (R00103, EC 3.6.1.22). Catalysed by NAD+ diphosphatase: nudC.
- Nicotinamide D-ribonucleotide <=> NAD+. ATP + Nicotinamide D-ribonucleotide <=> Diphosphate + NAD+ (R00137, EC 2.7.7.18). Catalysed by nicotinate-nucleotide adenylyltransferase: nadD.
- Deoxyuridine <=> dUMP. dUMP + H2O <=> Deoxyuridine + Orthophosphate (R02102, EC 3.1.3.5). Catalysed by 5'/3'-nucleotidase: surE.
- (R)-S-Lactoylglutathione <=> Methylglyoxal. (R)-S-Lactoylglutathione <=> Glutathione + Methylglyoxal (R02530, EC 4.4.1.5). Catalysed by lactoylglutathione lyase: gloA (XSP_003369).
- beta-D-Fructose 6-phosphate <=> alpha-D-Glucose 6-phosphate. alpha-D-Glucose 6-phosphate <=> beta-D-Fructose 6-phosphate (R02740, EC 5.3.1.9). Catalysed by glucose-6-phosphate isomerase: pgi.
- 3-Oxoacyl-[acyl-carrier protein] <=> (3R)-3-Hydroxyacyl-[acyl-carrier protein]. (3R)-3-Hydroxyacyl-[acyl-carrier protein] + NADP+ <=> 3-Oxoacyl-[acyl-carrier protein] + NADPH + H+ (R02767, EC 1.1.1.100). Catalysed by 3-oxoacyl-[acyl-carrier protein] reductase: XSP_000403.
- (3R)-3-Hydroxyacyl-[acyl-carrier protein] <=> trans-2,3-Dehydroacyl-[acyl-carrier protein]. (3R)-3-Hydroxyacyl-[acyl-carrier protein] <=> trans-2,3-Dehydroacyl-[acyl-carrier protein] + H2O (R10208, EC 4.2.1.59). Catalysed by 3-hydroxyacyl-[acyl-carrier protein] dehydratase / trans-2-decenoyl-[acyl-carrier protein] isomerase: fabA; 3-hydroxyacyl-[acyl-carrier-protein] dehydratase: fabZ.
- UDP-N-acetylmuramoyl-L-alanyl-gamma-D-glutamyl-L-lysine <=> UDPMurNAc(oyl-L-Ala-D-gamma-Glu-L-Lys-D-Ala-D-Ala). ATP + UDP-N-acetylmuramoyl-L-alanyl-gamma-D-glutamyl-L-lysine + D-Alanyl-D-alanine <=> ADP + Orthophosphate + UDPMurNAc(oyl-L-Ala-D-gamma-Glu-L-Lys-D-Ala-D-Ala) (R04573, EC 6.3.2.10). Catalysed by UDP-N-acetylmuramoyl-tripeptide--D-alanyl-D-alanine ligase: murF.
- MurAc(oyl-L-Ala-D-gamma-Glu-L-Lys-D-Ala-D-Ala)-diphospho-undecaprenol <=> Undecaprenyl-diphospho-N-acetylmuramoyl-(N-acetylglucosamine)-L-alanyl-gamma-D-glutamyl-L-lysyl-D-alanyl-D-alanine. MurAc(oyl-L-Ala-D-gamma-Glu-L-Lys-D-Ala-D-Ala)-diphospho-undecaprenol + UDP-N-acetyl-alpha-D-glucosamine <=> Undecaprenyl-diphospho-N-acetylmuramoyl-(N-acetylglucosamine)-L-alanyl-gamma-D-glutamyl-L-lysyl-D-alanyl-D-alanine + UDP (R05662, EC 2.4.1.227). Catalysed by UDP-N-acetylglucosamine--N-acetylmuramyl-(pentapeptide) pyrophosphoryl-undecaprenol N-acetylglucosamine transferase: murG.
- XTP <=> Xanthosine 5'-phosphate. XTP + H2O <=> Xanthosine 5'-phosphate + Diphosphate (R02720, EC 3.6.1.66). Catalysed by XTP/dITP diphosphohydrolase: rdgB.
- 5-Hydroxyindoleacetaldehyde <=> Serotonin. Serotonin + H2O + Oxygen <=> 5-Hydroxyindoleacetaldehyde + Ammonia + Hydrogen peroxide (R02908, EC 1.4.3.4). Catalysed by monoamine oxidase: XSP_003150.
- 3-Carboxy-cis,cis-muconate <=> 3,4-Dihydroxybenzoate. 3,4-Dihydroxybenzoate + Oxygen <=> 3-Carboxy-cis,cis-muconate (R01631, EC 1.13.11.3). Catalysed by protocatechuate 3,4-dioxygenase, alpha subunit: pcaG (XSP_000386); protocatechuate 3,4-dioxygenase, beta subunit: pcaH (XSP_000385).
- 2-Carboxy-2,5-dihydro-5-oxofuran-2-acetate <=> 2-Oxo-2,3-dihydrofuran-5-acetate. 2-Carboxy-2,5-dihydro-5-oxofuran-2-acetate <=> 2-Oxo-2,3-dihydrofuran-5-acetate + CO2 (R03470, EC 4.1.1.44). Catalysed by 4-carboxymuconolactone decarboxylase: pcaC (XSP_000389).
- 3'-AMP <=> Adenosine. 3'-AMP + H2O <=> Adenosine + Orthophosphate (R01562, EC 3.1.3.6). Catalysed by 5'/3'-nucleotidase: surE.
- 3'-UMP <=> Uridine. 3'-UMP + H2O <=> Uridine + Orthophosphate (R01877, EC 3.1.3.6). Catalysed by 5'/3'-nucleotidase: surE.
- Carbamate <=> Carbamoyl phosphate. ATP + Carbamate <=> ADP + Carbamoyl phosphate (R01395, EC 6.3.5.5). Catalysed by carbamoyl-phosphate synthase large subunit: carB; carbamoyl-phosphate synthase small subunit: carA.
- Aminoacetone <=> Methylglyoxal. Aminoacetone + H2O + Oxygen <=> Methylglyoxal + Ammonia + Hydrogen peroxide (R02529, EC 1.4.3.4). Catalysed by monoamine oxidase: XSP_003150.
- 3'-CMP <=> Cytidine. 3'-CMP + H2O <=> Cytidine + Orthophosphate (R02370, EC 3.1.3.6). Catalysed by 5'/3'-nucleotidase: surE.
- 2-Hydroxyglutarate <=> 2-Hydroxyglutaryl-CoA. Acetyl-CoA + 2-Hydroxyglutarate <=> Acetate + 2-Hydroxyglutaryl-CoA (R04000, EC 2.8.3.12). Catalysed by glutaconate CoA-transferase, subunit A: XSP_000382.
- 3-Hydroxyisovaleryl-CoA <=> 3-Methylcrotonyl-CoA. 3-Hydroxyisovaleryl-CoA <=> 3-Methylcrotonyl-CoA + H2O (R04137, EC 4.2.1.17). Catalysed by 3-hydroxyacyl-CoA dehydrogenase / enoyl-CoA hydratase / 3-hydroxybutyryl-CoA epimerase: XSP_001352.
- (2S,3S)-3-Hydroxy-2-methylbutanoyl-CoA <=> 2-Methylacetoacetyl-CoA. (2S,3S)-3-Hydroxy-2-methylbutanoyl-CoA + NAD+ <=> 2-Methylacetoacetyl-CoA + NADH + H+ (R04203, EC 1.1.1.35). Catalysed by 3-hydroxyacyl-CoA dehydrogenase / enoyl-CoA hydratase / 3-hydroxybutyryl-CoA epimerase: XSP_001352.
- (2S,3S)-3-Hydroxy-2-methylbutanoyl-CoA <=> 2-Methylbut-2-enoyl-CoA. (2S,3S)-3-Hydroxy-2-methylbutanoyl-CoA <=> 2-Methylbut-2-enoyl-CoA + H2O (R04204, EC 4.2.1.17). Catalysed by 3-hydroxyacyl-CoA dehydrogenase / enoyl-CoA hydratase / 3-hydroxybutyryl-CoA epimerase: XSP_001352.
- 4-Hydroxyphenylethanol <=> 4-Hydroxyphenylacetaldehyde. 4-Hydroxyphenylethanol + NAD+ <=> 4-Hydroxyphenylacetaldehyde + NADH + H+ (R04304, EC 1.1.1.90). Catalysed by aryl-alcohol dehydrogenase: XSP_003579.
- 4-Carboxy-4-hydroxy-2-oxoadipate <=> (1E)-4-Oxobut-1-ene-1,2,4-tricarboxylate. 4-Carboxy-4-hydroxy-2-oxoadipate <=> (1E)-4-Oxobut-1-ene-1,2,4-tricarboxylate + H2O (R04478, EC 4.2.1.83). Catalysed by 4-oxalmesaconate hydratase: XSP_003926.
- Cortolone <=> Tetrahydrocortisone. Cortolone + NAD+ <=> Tetrahydrocortisone + NADH + H+ (R04831, EC 1.1.1.53). Catalysed by 3alpha(or 20beta)-hydroxysteroid dehydrogenase: XSP_000413.
- Cortol <=> Urocortisol. Cortol + NAD+ <=> Urocortisol + NADH + H+ (R04834, EC 1.1.1.53). Catalysed by 3alpha(or 20beta)-hydroxysteroid dehydrogenase: XSP_000413.
- Pregnanediol <=> Pregnanolone. Pregnanediol + NAD+ <=> Pregnanolone + NADH + H+ (R04847, EC 1.1.1.53). Catalysed by 3alpha(or 20beta)-hydroxysteroid dehydrogenase: XSP_000413.
- 5-Hydroxykynurenamine <=> 4,6-Dihydroxyquinoline. 5-Hydroxykynurenamine + H2O + Oxygen <=> 4,6-Dihydroxyquinoline + Ammonia + Hydrogen peroxide + H2O (R04908, EC 1.4.3.4). Catalysed by monoamine oxidase: XSP_003150.
- L-Selenomethionine <=> Selenomethionyl-tRNA(Met). ATP + L-Selenomethionine + tRNA(Met) <=> AMP + Diphosphate + Selenomethionyl-tRNA(Met) (R04773, EC 6.1.1.10). Catalysed by methionyl-tRNA synthetase: metG (XSP_001424).
- Guanosine 3'-phosphate <=> Guanosine. Guanosine 3'-phosphate + H2O <=> Guanosine + Orthophosphate (R02148, EC 3.1.3.6). Catalysed by 5'/3'-nucleotidase: surE.
- trans-3-Chloroallyl aldehyde <=> trans-3-Chloro-2-propene-1-ol. trans-3-Chloro-2-propene-1-ol + NAD+ <=> trans-3-Chloroallyl aldehyde + NADH + H+ (R05233, EC 1.1.1.1). Catalysed by alcohol dehydrogenase, propanol-preferring: XSP_000480.
- cis-3-Chloroallyl aldehyde <=> cis-3-Chloro-2-propene-1-ol. cis-3-Chloro-2-propene-1-ol + NAD+ <=> cis-3-Chloroallyl aldehyde + NADH + H+ (R05234, EC 1.1.1.1). Catalysed by alcohol dehydrogenase, propanol-preferring: XSP_000480.
- L-Allothreonine <=> Glycine. L-Allothreonine <=> Glycine + Acetaldehyde (R06171, EC 4.1.2.48). Catalysed by threonine aldolase: XSP_000474.
- 4-Fluorocatechol <=> 3-Fluoro-cis,cis-muconate. 4-Fluorocatechol + Oxygen <=> 3-Fluoro-cis,cis-muconate (R08115, EC 1.13.11.1). Catalysed by catechol 1,2-dioxygenase: catA.
- Linamarin <=> Acetone cyanohydrin. Linamarin + H2O <=> Acetone cyanohydrin + beta-D-Glucose (R10040, EC 3.2.1.21). Catalysed by beta-glucosidase: XSP_003583.
- (S)-2-Aminobutanoate <=> gamma-L-Glutamyl-L-2-aminobutyrate. ATP + L-Glutamate + (S)-2-Aminobutanoate <=> ADP + Orthophosphate + gamma-L-Glutamyl-L-2-aminobutyrate (R10993, EC 6.3.2.2). Catalysed by glutamate---cysteine ligase: XSP_000753.
- gamma-L-Glutamyl-L-2-aminobutyrate <=> Ophthalmate. ATP + gamma-L-Glutamyl-L-2-aminobutyrate + Glycine <=> ADP + Orthophosphate + Ophthalmate (R10994, EC 6.3.2.3). Catalysed by glutathione synthase: gshB.
- Oxamate <=> Oxalate. Oxamate + H2O <=> Oxalate + Ammonia (R11617, EC 3.5.1.126). Catalysed by oxamate amidohydrolase: XSP_000315.
- H. pylori KDO2-lipid IVA <=> Stearoyl-KDO2-lipid IVA. Octadecanoyl-[acyl-carrier protein] + H. pylori KDO2-lipid IVA <=> Stearoyl-KDO2-lipid IVA + Acyl-carrier protein (R12193, EC 2.3.1.-). Catalysed by Kdo2-lipid IVA lauroyltransferase/acyltransferase: XSP_003208, XSP_003642.
- Daidzin <=> Daidzein. Daidzin + H2O <=> Daidzein + beta-D-Glucose (R13051, EC 3.2.1.21). Catalysed by beta-glucosidase: XSP_003583.
- Acyl-[acyl-carrier protein] + Malonyl-[acyl-carrier protein] <=> 3-Oxoacyl-[acyl-carrier protein] + CO2 + Acyl-carrier protein (R02768, EC 2.3.1.179). Catalysed by 3-oxoacyl-[acyl-carrier-protein] synthase II: fabF.

## Other genes on the map
- petA (XSP_002349): ubiquinol-cytochrome c reductase iron-sulfur subunit [K00411; EC 7.1.1.8]
- cydX (XSP_002260): cytochrome bd-I ubiquinol oxidase subunit X [K00424; EC 7.1.1.7]
- atpB (XSP_003391): F-type H+-transporting ATPase subunit a [K02108]
- atpE (XSP_003390): F-type H+-transporting ATPase subunit c [K02110]
- atpD (XSP_003385): F-type H+/Na+-transporting ATPase subunit beta [K02112; EC 7.1.2.2, 7.2.2.1]
- atpG (XSP_003386): F-type H+-transporting ATPase subunit gamma [K02115]
- ctaD (XSP_003729): cytochrome c oxidase subunit I [K02274; EC 7.1.1.9]
- coxB (XSP_003730): cytochrome c oxidase subunit II [K02275; EC 7.1.1.9]
- cyoC (XSP_001252): cytochrome o ubiquinol oxidase subunit III [K02299]
- cyoD (XSP_001253): cytochrome o ubiquinol oxidase subunit IV [K02300]
- XSP_003649: O-antigen ligase family protein [K02847; EC 2.4.99.26]
- mtgA (XSP_002855): peptidoglycan glycosyltransferase [K03814; EC 2.4.99.28]
- mrcB (XSP_002903): penicillin-binding protein 1B [K05365; EC 2.4.99.28, 3.4.16.4]
- pbpC (XSP_001131): penicillin-binding protein 1C [K05367; EC 2.4.99.28]
- mrdA (XSP_000682): penicillin-binding protein 2 [K05515; EC 3.4.16.4]

## Modules complete in this genome
- Valine/isoleucine biosynthesis, pyruvate => valine / 2-oxobutanoate => isoleucine (M00019)
- Shikimate pathway, phosphoenolpyruvate + erythrose-4P => chorismate (M00022)
- Tryptophan biosynthesis, chorismate => tryptophan (M00023)
- Phenylalanine biosynthesis, chorismate => phenylpyruvate => phenylalanine (M00024)
- Tyrosine biosynthesis, chorismate => HPP => tyrosine (M00025)
- Riboflavin biosynthesis, plants and bacteria, GTP => riboflavin/FMN/FAD (M00125)
- Histidine biosynthesis, PRPP => histidine (M00026)
- De novo purine biosynthesis, PRPP + glutamine => IMP (M00048)
- Adenine ribonucleotide biosynthesis, IMP => ADP,ATP (M00049)
- Methionine salvage pathway (M00034)
- Leucine degradation, leucine => acetoacetate + acetyl-CoA (M00036)
- CMP-KDO biosynthesis, ribulose-5P => CMP-KDO (M00063)
- Histidine degradation, histidine => N-formiminoglutamate => glutamate (M00045)
- NADH:quinone oxidoreductase, prokaryotes (M00144)
- Succinate dehydrogenase, prokaryotes (M00149)
- Citrate cycle, first carbon oxidation, oxaloacetate => 2-oxoglutarate (M00010)
- Citrate cycle, second carbon oxidation, 2-oxoglutarate => oxaloacetate (M00011)
- Glyoxylate cycle (M00012)
- Glycolysis, core module involving three-carbon compounds (M00002)
- Glycolysis (Embden-Meyerhof pathway), glucose => pyruvate (M00001)
- Glutathione biosynthesis, glutamate => glutathione (M00118)
- Pantothenate biosynthesis, valine/L-aspartate => pantothenate (M00119)
- Pentose phosphate pathway, non-oxidative phase, fructose-6P => ribose-5P (M00007)
- Entner-Doudoroff pathway, glucose-6P => glyceraldehyde-3P + pyruvate (M00008)
- Proline biosynthesis, glutamate => proline (M00015)
- Lysine biosynthesis, succinyl-DAP pathway, aspartate => lysine (M00016)
- Threonine biosynthesis, aspartate => homoserine => threonine (M00018)
- Coenzyme A biosynthesis, pantothenate => CoA (M00120)
- Heme biosynthesis, plants and bacteria, glutamate => heme (M00121)
- Biotin biosynthesis, pimeloyl-ACP/CoA => biotin (M00123)
- Assimilatory sulfate reduction, sulfate => H2S (M00176)
- Cytochrome bc1 complex respiratory unit (M00151)
- Cytochrome c oxidase, prokaryotes (M00155)
- UDP-Glc biosynthesis, Glc => UDP-Glc (M00549)
- Galactonate degradation, De Ley-Doudoroff pathway, galactonate => glycerate-3P (M00552)
- Betaine biosynthesis, choline => betaine (M00555)
- Glycine cleavage system (M00621)
- Cytochrome o ubiquinol oxidase (M00417)
- Assimilatory nitrate reduction, nitrate => ammonia (M00531)
- Catechol ortho-cleavage, catechol => 3-oxoadipate (M00568)
- Isoleucine biosynthesis, threonine => 2-oxobutanoate => isoleucine (M00570)
- F-type ATPase, prokaryotes and chloroplasts (M00157)
- Leucine biosynthesis, 2-oxoisovalerate => 2-oxoisocaproate (M00432)
- Fatty acid biosynthesis, elongation (M00083)
- beta-Oxidation (M00087)
- Phosphatidylethanolamine (PE) biosynthesis, PA => PS => PE (M00093)
- dTDP-L-Rha biosynthesis, Glc-1P => dTDP-L-Rha (M00793)
- Lipoic acid biosynthesis, plants and bacteria, octanoyl-ACP => dihydrolipoyl-E2/H (M00881)
- Pyrimidine deoxyribonucleotide biosynthesis, UDP => dTTP (M00938)
- Proline degradation, proline => glutamate (M00970)
- UDP-GlcNAc biosynthesis, prokaryotes, Fru-6P => UDP-GlcNAc (M00909)
- UDP-MurNAc biosynthesis, Fru-6P => UDP-MurNAc (M00995)
- PreQ1 biosynthesis, GTP => 7-Aminomethyl-7-deazaguanine (M00988)
- UDP-Galf biosynthesis, UDP-Glc => UDP-Galf (M01004)
- Methylcitrate cycle (M00982)
- GDP-Man biosynthesis, Fru-6P => GDP-Man (M01000)
- GDP-6-deoxy-Tal biosynthesis, GDP-Man => GDP-6-deoxy-Tal (M01019)
